Gut microbiome atlas model msp_0158: Sulfur metabolism
Organism: [Eubacterium] sp. CAG:252 (metagenomic species pangenome msp_0158)
6 reactions.
The model file names no subsystems; reactions are grouped by the subsystem or pathway that their identifiers have in BiGG, VMH, KEGG or MetaCyc, so a group may be only a fragment of its pathway.

1. 3'-Phospho-5'-adenylyl sulfate 3'(2')-phosphohydrolase (rxn00360), EC 3.1.3.7
   H2O + 3-phosphoadenylylsulfate -> Phosphate + H+ + APS  (cytosol)

2. AMP,sulfite:(FAD) oxidoreductase (rxn11934), EC 1.8.99.2
   APS + FADH2 -> FAD + AMP + Sulfite  (cytosol)

3. hydrogen-sulfide:NADP+ oxidoreductase (rxn00623), EC 1.8.1.2, 1.8.2.2
   3 NADPH + 4 H+ + Sulfite -> 3 H2O + 3 NADP + H2S  (cytosol)

4. Hydrogen-sulfide:ferredoxin oxidoreductase (rxn14057), EC 1.8.7.1
   6 H+ + Sulfite + 6 Reducedferredoxin -> 3 H2O + H2S + 6 Oxidizedferredoxin  (cytosol)

5. Sulfur:oxygen oxidoreductase (rxn00565), EC 1.13.11.18
   H2O + O2 + S -> H+ + Sulfite  (cytosol)

6. adenosine 3',5'-bisphosphate,sulfite:oxidized-thioredoxin oxidoreductase (rxn05239), EC 1.8.4.8
   3-phosphoadenylylsulfate + trdrd -> Adenosine 3-5-bisphosphate + Sulfite + trdox  (cytosol)